One subsystem of Gut microbiome atlas model msp_0529, a genome-scale metabolic model of [Eubacterium] sp. CAG:581 (metagenomic species pangenome msp_0529): 12 reactions.
The model file names no subsystems; reactions are grouped by the subsystem or pathway that their identifiers have in BiGG, VMH, KEGG or MetaCyc, so a group may be only a fragment of its pathway.

- NADH + CO2 + 2-Oxobutyrate <=> NAD + D-erythro-3-Methylmalate in the cytosol. rxn00735 (EC 1.1.1.85), no gene assigned.
- H2O + Citraconate <=> D-erythro-3-Methylmalate in the cytosol. rxn02751, no gene assigned.
- H2O + Acetyl-CoA + 3-Methyl-2-oxobutanoate => CoA + H+ + 2-Isopropylmalate in the cytosol. 3-Carboxy-3-hydroxy-4-methylpentanoate 3-methyl-2-oxobutanoate-lyase (EC 2.3.3.13, 4.1.3.12), no gene assigned.
- 2-Isopropylmalate <=> H2O + 2-Isopropylmaleate in the cytosol. 2-Isopropylmalate hydro-lyase (EC 4.2.1.33), no gene assigned.
- 3-Isopropylmalate <=> H2O + 2-Isopropylmaleate in the cytosol. 3-Isopropylmalate hydro-lyase (EC 4.2.1.33), no gene assigned.
- D-Citramalate <=> H2O + Citraconate in the cytosol. (R)-2-Methylmalate hydro-lyase (EC 4.2.1.35), no gene assigned.
- NAD + 3-Isopropylmalate <=> NADH + H+ + 2-isopropyl-3-oxosuccinate in the cytosol. 3-Isopropylmalate:NAD+ oxidoreductase (EC 1.1.1.85), no gene assigned.
- NADPH + H+ + 2-Oxo-3-hydroxyisovalerate => NADP + 2,3-Dihydroxy-isovalerate in the cytosol. (R)-2,3-Dihydroxy-3-methylbutanoate:NADP+ oxidoreductase (EC 1.1.1.86), no gene assigned.
- Pyruvate + H+ + 2-Oxobutyrate => CO2 + 2-Aceto-2-hydroxybutanoate in the cytosol. 2-aceto-2-hydroxybutanoate synthase (EC 4.1.3.18), no gene assigned.
- 2-Aceto-2-hydroxybutanoate <=> (R)-3-Hydroxy-3-methyl-2-oxopentanoate in the cytosol. (S)-2-Aceto-2-hydroxybutanoate:NADP+ oxidoreductase (isomerizing) (EC 1.1.1.86, 5.4.99.3), no gene assigned.
- NADPH + H+ + (R)-3-Hydroxy-3-methyl-2-oxopentanoate => NADP + 2,3-Dihydroxy-3-methylvalerate in the cytosol. (R)-2,3-Dihydroxy-3-methylpentanoate:NADP+ oxidoreductase (EC 1.1.1.86), no gene assigned.
- 2,3-Dihydroxy-3-methylvalerate => H2O + 3MOP in the cytosol. (R)-2,3-Dihydroxy-3-methylpentanoate hydro-lyase (EC 4.2.1.9), no gene assigned.

Subsystem: Valine, leucine and isoleucine biosynthesis